A KEGG organism pathway
Organism: Canis lupus dingo (dingo) (Eukaryotes > Animals > Mammals > Carnivora)
Projected from a reference pathway through KEGG orthologs, so not all of it need apply to this organism.

## Interactions and regulation (reference wiring, genes placed by orthology)
Key: -> activation, -| inhibition, => induced expression, =| repressed expression, --- binding, -+- dissociation, ..> indirect effect, -/- lost interaction, ... state change.
TLR2 -> MYD88
MYD88 -> IRAK4/IRAK1
IRAK4/IRAK1 -> TAB1/TAB2
NFKB1/RELA -+- NFKBIB/NFKBIA/NFKBIE
NFKB1/RELA => TNF; IL6
FAS -> FADD
FADD -> CASP8
CASP8 -> CASP3; BID/112667429 [BID]
BID/112667429 [BID] -> BAX/BAK1
BAX/BAK1 -> 112653556 [CYC]/112670591 [CYC]/112678206 [CYC] (indirect effect)
112653556 [CYC]/112670591 [CYC]/112678206 [CYC] -> APAF1
APAF1 -> CASP9
CASP9 -> CASP3
EIF2AK2 -> FADD
RIGI -> MAVS
MAVS -> the complex of TRAF6 + MAP3K7 + TAB1/TAB2; TRAF3
the complex of TRAF6 + MAP3K7 + TAB1/TAB2 -> CHUK/IKBKB/IKBKG (phosphorylation)
CHUK/IKBKB/IKBKG phosphorylates NFKBIB/NFKBIA/NFKBIE
TRAF3 -> the complex of TBK1 + IKBKE
the complex of TBK1 + IKBKE -> IRF7; IRF3 (phosphorylation)
IRF3 => 112650216 [IFNA] group (112650216 [IFNA], 112650218 [IFNA], 112650347 [IFNA], 112650391 [IFNA], 112650394 [IFNA], 112650424 [IFNA], 112650509 [IFNA], 112662614 [IFNA], 112662615 [IFNA], 112662616 [IFNA], 118350179 [IFNA], 118350181 [IFNA], 118350183 [IFNA], 118350222 [IFNA], 118350223 [IFNA], 118350228 [IFNA], 125756056 [IFNA], 125756057 [IFNA]); IFNB1
IRF7 => 112650216 [IFNA] group; IFNB1
IFNB1 group (IFNB1, 112650216 [IFNA], 112650218 [IFNA], 112650347 [IFNA], 112650391 [IFNA], 112650394 [IFNA], 112650424 [IFNA], 112650509 [IFNA], 112662614 [IFNA], 112662615 [IFNA], 112662616 [IFNA], 118350179 [IFNA], 118350181 [IFNA], 118350183 [IFNA], 118350222 [IFNA], 118350223 [IFNA], 118350228 [IFNA], 125756056 [IFNA], 125756057 [IFNA]) -> IFNAR1/IFNAR2
IFNAR1/IFNAR2 -> JAK1; TYK2
JAK1 -> the complex of STAT1 + STAT2 + IRF9
the complex of STAT1 + STAT2 + IRF9 => EIF2AK2; OAS1/OAS3/OAS2; IRF7; CXCL10; ISG15
TYK2 -> the complex of STAT1 + STAT2 + IRF9
the complex of TAP1/112641380 [ABCB3] + TAPBP --- the complex of PDIA3 + CALR
the complex of PDIA3 + CALR --- 112663348 [MHC1]
112663348 [MHC1] --- B2M
the complex of SIN3A + SAP30L/SAP30 + CIRSR + NCOR2 + HDAC2/HDAC1 -| RBPJ/RBPJL
RBPJ/RBPJL => 112648316 [CR2]; HES1; FCER2; RUNX3; MYC
USP7 -> TP53
TP53 => CDKN1A; GADD45A/GADD45G/GADD45B; BAX; BAK1; DDB2; POLK
TRAF3/TRAF5 -> PIK3CD group (PIK3CD, PIK3CB, PIK3CA, PIK3R3, PIK3R1, PIK3R2); MAP3K14 (indirect effect)
MAP3K14 -> CHUK (phosphorylation)
CHUK -> RELB/NFKB2 (phosphorylation)
RELB/NFKB2 => FCER2; ENTPD3/ENTPD1/ENTPD8; CD40; CD44; ITGAL; CD58; ICAM1; VIM/112669429 [VIM]; TNFAIP3; BCL2
PIK3CD group -> Phosphatidylinositol-3,4,5-trisphosphate
Phosphatidylinositol-3,4,5-trisphosphate -> AKT2/AKT3/AKT1
NFKB1/RELA => FCER2; ENTPD3/ENTPD1/ENTPD8; CD40; CD44; ITGAL; CD58; ICAM1; VIM/112669429 [VIM]; TNFAIP3; BCL2
MDM2 -| TP53 (ubiquitination)
TRADD -> MAP3K14 (indirect effect)
TRADD -> the complex of TRAF6 + TAB1/TAB2 + MAP3K7; the complex of TRAF2 + RIPK1
the complex of TRAF2 + RIPK1 -> MAP2K3/MAP2K6
MAP2K3/MAP2K6 -> MAPK14 group (MAPK14, MAPK13, MAPK11, MAPK12) (phosphorylation)
MAPK14 group -> JUN (phosphorylation)
JUN => FCER2; ENTPD3/ENTPD1/ENTPD8; CD40; CD44; ITGAL; CD58; ICAM1; VIM/112669429 [VIM]; TNFAIP3; BCL2
MAP3K7 -> CHUK/IKBKB/IKBKG; MAP2K4/MAP2K7 (phosphorylation)
MAP2K4/MAP2K7 -> MAPK10/MAPK9/MAPK8 (phosphorylation)
MAPK10/MAPK9/MAPK8 -> JUN (phosphorylation)
NEDD4 -| LYN; SYK (ubiquitination)
SYK -> PIK3CD group
PIK3CD group -> RAC1
LYN -> PIK3CD group
JAK3 -> the complex of STAT1 + STAT3
SKP2 -| CDKN1B (ubiquitination)
CDKN1B -| the complex of CDK4/CDK6/112654545 [CDK4] + CCND1/CCND2/CCND3; the complex of CDK2 + CCNA2 group (CCNA2, CCNA1, CCNE1, CCNE2)
the complex of CDK2 + CCNA2 group phosphorylates RB1
RB1 -+- E2F1/E2F2/E2F3
the complex of CDK4/CDK6/112654545 [CDK4] + CCND1/CCND2/CCND3 phosphorylates RB1
CDKN1A -| the complex of CDK4/CDK6/112654545 [CDK4] + CCND1/CCND2/CCND3; the complex of CDK2 + CCNA2 group
SKP2 -> RB1 (ubiquitination)
125755517 [IGH] -> LYN; SYK
SYK -> the complex of BTK + BLNK
SYK -> SYK (indirect effect)
the complex of BTK + BLNK -> PLCG2
PLCG2 -> D-myo-Inositol 1,4,5-trisphosphate
LYN -> the complex of BTK + BLNK
LYN -> LYN (indirect effect)

## Genes
PIK3CD (112646871): phosphatidylinositol 4,5-bisphosphate 3-kinase catalytic subunit delta isoform isoform X5 [K00922; EC 2.7.1.153]
PIK3CB (112661215): phosphatidylinositol 4,5-bisphosphate 3-kinase catalytic subunit beta isoform [K00922; EC 2.7.1.153]
PIK3CA (112662621): phosphatidylinositol 4,5-bisphosphate 3-kinase catalytic subunit alpha isoform [K00922; EC 2.7.1.153]
ENTPD3 (112668721): ectonucleoside triphosphate diphosphohydrolase 3 isoform X1 [K01510; EC 3.6.1.5]
ENTPD1 (112672108): ectonucleoside triphosphate diphosphohydrolase 1 isoform X1 [K01510; EC 3.6.1.5]
ENTPD8 (112677504): ectonucleoside triphosphate diphosphohydrolase 8 isoform X2 [K01510; EC 3.6.1.5]
APAF1 (112654697): apoptotic protease-activating factor 1 isoform X1 [K02084]
112654545: LOW QUALITY PROTEIN: cyclin-dependent kinase 4-like [K02089; EC 2.7.11.22]
CDK4 (112677962): cyclin-dependent kinase 4 [K02089; EC 2.7.11.22]
CDK6 (112674930): cyclin-dependent kinase 6 isoform X1 [K02091; EC 2.7.11.22]
BAX (112645177): apoptosis regulator BAX [K02159]
BCL2 (112644027): apoptosis regulator Bcl-2 isoform X2 [K02161]
CASP3 (112675231): caspase-3 isoform X1 [K02187; EC 3.4.22.56]
CDK2 (112678040): cyclin-dependent kinase 2 isoform X1 [K02206; EC 2.7.11.22]
FADD (112663192): FAS-associated death domain protein isoform X1 [K02373]
NFKB1 (112644595): nuclear factor NF-kappa-B p105 subunit isoform X3 [K02580]
NFKBIB (112645503): NF-kappa-B inhibitor beta isoform X1 [K02581]
PIK3R3 (112642563): phosphatidylinositol 3-kinase regulatory subunit gamma isoform X1 [K02649]
PIK3R1 (112660199): phosphatidylinositol 3-kinase regulatory subunit alpha isoform X1 [K02649]
PIK3R2 (112666735): phosphatidylinositol 3-kinase regulatory subunit beta [K02649]
RIPK1 (112659329): receptor-interacting serine/threonine-protein kinase 1 [K02861; EC 2.7.11.1]
PSMD2 (112662784): 26S proteasome non-ATPase regulatory subunit 2 [K03028]
PSMD4 (112663973): 26S proteasome non-ATPase regulatory subunit 4 isoform X1 [K03029]
PSMD14 (112674684): 26S proteasome non-ATPase regulatory subunit 14 [K03030]
PSMD8 (112645523): 26S proteasome non-ATPase regulatory subunit 8 [K03031]
PSMD1 (112669877): 26S proteasome non-ATPase regulatory subunit 1 [K03032]
PSMD3 (112655117): 26S proteasome non-ATPase regulatory subunit 3 [K03033]
PSMD12 (112652946): 26S proteasome non-ATPase regulatory subunit 12 isoform X1 [K03035]
PSMD11 (112655095): 26S proteasome non-ATPase regulatory subunit 11 [K03036]
PSMD6 (112666018): 26S proteasome non-ATPase regulatory subunit 6 isoform X1 [K03037]
PSMD7 (112646563): 26S proteasome non-ATPase regulatory subunit 7 [K03038]
PSMD13 (112663553): 26S proteasome non-ATPase regulatory subunit 13 [K03039]
PSMC2 (112661487): 26S proteasome regulatory subunit 7 [K03061]
PSMC1 (112656874): 26S proteasome regulatory subunit 4 [K03062]
112659172: 26S proteasome regulatory subunit 4-like [K03062]
PSMC4 (112645470): 26S proteasome regulatory subunit 6B [K03063]
PSMC6 (112657073): 26S proteasome regulatory subunit 10B isoform X1 [K03064]
PSMC3 (112663330): 26S proteasome regulatory subunit 6A isoform X1 [K03065]
112671786: 26S proteasome regulatory subunit 6A-like [K03065]
PSMC5 (112652916): 26S proteasome regulatory subunit 8 [K03066]
TNF (112641287): tumor necrosis factor [K03156]
CD40 (112674058): tumor necrosis factor receptor superfamily member 5 isoform X1 [K03160]
TRADD (112646480): tumor necrosis factor receptor type 1-associated DEATH domain protein isoform X1 [K03171]
TRAF2 (112677465): TNF receptor-associated factor 2 isoform X2 [K03173; EC 2.3.2.27]
TRAF3 (112656934): TNF receptor-associated factor 3 isoform X1 [K03174]
TRAF6 (112663495): TNF receptor-associated factor 6 [K03175; EC 2.3.2.27]
POLK (112653354): DNA polymerase kappa isoform X1 [K03511; EC 2.7.7.7]
SKP2 (112652849): S-phase kinase-associated protein 2 [K03875]
112648316: complement receptor type 2 [K04012]
MYC (112662261): myc proto-oncogene protein [K04377]
FAS (112656223): tumor necrosis factor receptor superfamily member 6 isoform X2 [K04390]
RAC1 (112646333): ras-related C3 botulinum toxin substrate 1 isoform X2 [K04392]
CASP8 (112656364): caspase-8 isoform X1 [K04398; EC 3.4.22.61]
CASP9 (112659987): caspase-9 isoform X1 [K04399; EC 3.4.22.62]
GADD45A (112641088): growth arrest and DNA damage-inducible protein GADD45 alpha [K04402]
GADD45G (112644859): growth arrest and DNA damage-inducible protein GADD45 gamma [K04402]
GADD45B (112666236): growth arrest and DNA damage-inducible protein GADD45 beta [K04402]
TAB1 (112667628): TGF-beta-activated kinase 1 and MAP3K7-binding protein 1 isoform X2 [K04403]
TAB2 (112644286): TGF-beta-activated kinase 1 and MAP3K7-binding protein 2 isoform X2 [K04404]
MAP3K7 (112658720): mitogen-activated protein kinase kinase kinase 7 isoform X1 [K04427; EC 2.7.11.25]
MAP2K4 (112647348): dual specificity mitogen-activated protein kinase kinase 4 isoform X1 [K04430; EC 2.7.12.2]
MAP2K7 (112666418): dual specificity mitogen-activated protein kinase kinase 7 isoform X1 [K04431; EC 2.7.12.2]
MAP2K3 (112647216): dual specificity mitogen-activated protein kinase kinase 3 [K04432; EC 2.7.12.2]
MAP2K6 (112652877): dual specificity mitogen-activated protein kinase kinase 6 isoform X1 [K04433; EC 2.7.12.2]
MAPK10 (112645941): mitogen-activated protein kinase 10 isoform X1 [K04440; EC 2.7.11.24]
MAPK9 (112659577): mitogen-activated protein kinase 9 isoform X1 [K04440; EC 2.7.11.24]
MAPK8 (112671968): mitogen-activated protein kinase 8 isoform X3 [K04440; EC 2.7.11.24]
MAPK14 (112641479): mitogen-activated protein kinase 14 isoform X1 [K04441; EC 2.7.11.24]
MAPK13 (112641481): mitogen-activated protein kinase 13 [K04441; EC 2.7.11.24]
MAPK11 (112665560): mitogen-activated protein kinase 11 isoform X3 [K04441; EC 2.7.11.24]
MAPK12 (112665622): mitogen-activated protein kinase 12 isoform X2 [K04441; EC 2.7.11.24]
JUN (112647115): transcription factor Jun [K04448]
TP53 (112647438): cellular tumor antigen p53 [K04451]
AKT2 (112645463): RAC-beta serine/threonine-protein kinase isoform X1 [K04456; EC 2.7.11.1]
AKT3 (112648737): RAC-gamma serine/threonine-protein kinase isoform X1 [K04456; EC 2.7.11.1]
AKT1 (112658031): RAC-alpha serine/threonine-protein kinase [K04456; EC 2.7.11.1]
MAP3K14 (112655568): mitogen-activated protein kinase kinase kinase 14 [K04466; EC 2.7.11.25]
CHUK (112672189): inhibitor of nuclear factor kappa-B kinase subunit alpha isoform X1 [K04467; EC 2.7.11.10]
NFKB2 (112672242): nuclear factor NF-kappa-B p100 subunit isoform X1 [K04469]
CCND1 (112663184): G1/S-specific cyclin-D1 [K04503]
STAT3 (112654961): signal transducer and activator of transcription 3 isoform X1 [K04692]
IRF9 (112657153): LOW QUALITY PROTEIN: interferon regulatory factor 9 [K04693]
112667429: BH3 interacting domain death agonist [K04726]
BID (118352478): BH3-interacting domain death agonist isoform X1 [K04726]
MYD88 (112668882): myeloid differentiation primary response protein MyD88 [K04729]
IRAK1 (112668372): LOW QUALITY PROTEIN: interleukin-1 receptor-associated kinase 1 [K04730; EC 2.7.11.1]
IRAK4 (112678201): interleukin-1 receptor-associated kinase 4 isoform X1 [K04733; EC 2.7.11.1]
NFKBIA (112657364): NF-kappa-B inhibitor alpha [K04734]
RELA (112659193): transcription factor p65 isoform X1 [K04735]
IFNAR1 (112661621): interferon alpha/beta receptor 1 isoform X1 [K05130]
IFNAR2 (112661687): interferon alpha/beta receptor 2 isoform X1 [K05131]
IL6 (112670562): interleukin-6 [K05405]
TBK1 (112677914): serine/threonine-protein kinase TBK1 isoform X2 [K05410; EC 2.7.11.10]
IRF3 (112645138): interferon regulatory factor 3 isoform X1 [K05411]
112650216: interferon alpha [K05414]
112650218: interferon alpha [K05414]
112650347: interferon alpha [K05414]
112650391: interferon alpha [K05414]
112650394: interferon alpha [K05414]
112650424: interferon alpha [K05414]
112650509: interferon alpha [K05414]
112662614: interferon alpha [K05414]
112662615: interferon alpha [K05414]
112662616: interferon alpha [K05414]
118350179: interferon alpha [K05414]
118350181: interferon alpha [K05414]
118350183: interferon alpha [K05414]
118350222: interferon alpha [K05414]
118350223: interferon alpha [K05414]
118350228: interferon alpha [K05414]
125756056: interferon alpha [K05414]
125756057: interferon alpha [K05414]
IFNB1 (112650215): interferon beta [K05415]
TAP1 (112641381): antigen peptide transporter 1 isoform X1 [K05653; EC 7.4.2.14]
112641380: antigen peptide transporter 2 isoform X4 [K05654; EC 7.4.2.14]
ITGAL (112640092): integrin alpha-L isoform X1 [K05718]
LYN (112678466): tyrosine-protein kinase Lyn isoform X1 [K05854; EC 2.7.10.2]
SYK (112644845): tyrosine-protein kinase SYK isoform X3 [K05855; EC 2.7.10.2]
PLCG2 (112646723): 1-phosphatidylinositol 4,5-bisphosphate phosphodiesterase gamma-2 [K05859; EC 3.1.4.11]
NFKBIE (112641859): NF-kappa-B inhibitor epsilon [K05872]
RBPJ (112653908): recombining binding protein suppressor of hairless isoform X1 [K06053]
RBPJL (112674015): recombining binding protein suppressor of hairless-like protein [K06053]
HES1 (112678687): transcription factor HES-1 [K06054]
112650134: SNW domain-containing protein 1 [K06063]
SNW1 (112657623): SNW domain-containing protein 1 [K06063]
NCOR2 (112676446): nuclear receptor corepressor 2 isoform X34 [K06065]
CIRSR (112668125): CBF1 interacting corepressor [K06066]
HDAC2 (112658381): histone deacetylase 2 isoform X1 [K06067; EC 3.5.1.98]
HDAC1 (112659842): histone deacetylase 1 isoform X2 [K06067; EC 3.5.1.98]
CD44 (112663469): CD44 antigen isoform X2 [K06256]
112671248: T-cell surface glycoprotein CD3 delta chain [K06450]
112671249: T-cell surface glycoprotein CD3 epsilon chain [K06451]
112671247: T-cell surface glycoprotein CD3 gamma chain [K06452]
CD247 (112648694): CD3Z antigen, zeta polypeptide [K06453]
CD19 (112640024): B-lymphocyte antigen CD19 isoform X1 [K06465]
FCER2 (112666428): low affinity immunoglobulin epsilon Fc receptor [K06468]
ICAM1 (125753100): intercellular adhesion molecule 1 [K06490]
CD58 (112664141): lymphocyte function-associated antigen 3 [K06492]
RB1 (112678896): retinoblastoma-associated protein isoform X2 [K06618]
E2F3 (112657478): transcription factor E2F3 isoform X3 [K06620]
CDKN1B (112665406): cyclin-dependent kinase inhibitor 1B [K06624]
CDKN1A (112641497): cyclin-dependent kinase inhibitor 1 [K06625]
CCNE1 (112645606): G1/S-specific cyclin-E1 [K06626]
CCNE2 (112650816): G1/S-specific cyclin-E2 isoform X1 [K06626]
CCNA2 (112642738): cyclin-A2 [K06627]
CCNA1 (112669397): cyclin-A1 isoform X1 [K06627]
MDM2 (112677878): E3 ubiquitin-protein ligase Mdm2 isoform X1 [K06643; EC 2.3.2.27]
ADRM1 (112674229): proteasomal ubiquitin receptor ADRM1 isoform X1 [K06691]
112663348: patr class I histocompatibility antigen, A-2 alpha chain-like isoform X1 [K06751]
112641371: MHC class II antigen [K06752]
112641372: MHC class II antigen [K06752]
112641374: MHC class II antigen [K06752]
112641375: MHC class II antigen [K06752]
112641377: MHC class II antigen [K06752]
112641400: MHC class II antigen [K06752]
112641401: MHC class II antigen [K06752]
112641403: MHC class II antigen [K06752]
125755517: immunoglobulin gamma-1 heavy chain-like [K06856]
IKBKB (112656000): inhibitor of nuclear factor kappa-B kinase subunit beta isoform X2 [K07209; EC 2.7.11.10]
IKBKG (112668352): NF-kappa-B essential modulator isoform X6 [K07210]
IKBKE (112643194): inhibitor of nuclear factor kappa-B kinase subunit epsilon isoform X3 [K07211; EC 2.7.11.10]
BTK (112649417): tyrosine-protein kinase BTK isoform X2 [K07370; EC 2.7.10.2]
BLNK (112672115): B-cell linker protein [K07371]
VIM (112659091): vimentin [K07606]
112669429: LOW QUALITY PROTEIN: vimentin-like [K07606]
B2M (112676011): beta-2-microglobulin [K08055]
PDIA3 (112676022): protein disulfide-isomerase A3 [K08056; EC 5.3.4.1]
CALR (112666588): calreticulin [K08057]
TAPBP (112641396): TAP binding protein (tapasin) [K08058]
112653556: cytochrome c [K08738]
112670591: cytochrome c [K08738]
112678206: cytochrome c [K08738]
RELB (112645315): transcription factor RelB isoform X1 [K09253]
RUNX3 (112660186): runt-related transcription factor 3 [K09279]
E2F2 (112660192): transcription factor E2F2 [K09389]
IRF7 (112663568): interferon regulatory factor 7 isoform X1 [K09447]
TRAF5 (112648366): TNF receptor-associated factor 5 [K09849]
DDB2 (112663311): DNA damage-binding protein 2 isoform X2 [K10140]
CCND2 (112669048): G1/S-specific cyclin-D2 [K10151]
CCND3 (112641579): G1/S-specific cyclin-D3 isoform X2 [K10152]
TLR2 (112654591): toll-like receptor 2 isoform X2 [K10159]
NEDD4 (112675886): E3 ubiquitin-protein ligase NEDD4 isoform X1 [K10591; EC 2.3.2.26]
112669413: 26S proteasome complex subunit SEM1 [K10881]
SEM1 (112674881): 26S proteasome complex subunit SEM1 [K10881]
JAK1 (112647170): tyrosine-protein kinase JAK1 [K11217; EC 2.7.10.2]
JAK3 (112666727): tyrosine-protein kinase JAK3 isoform X1 [K11218; EC 2.7.10.2]
TYK2 (112666499): non-receptor tyrosine-protein kinase TYK2 isoform X1 [K11219; EC 2.7.10.2]
STAT1 (112656324): signal transducer and activator of transcription 1-alpha/beta [K11220]
STAT2 (112678012): signal transducer and activator of transcription 2 isoform X1 [K11221]
SIN3A (112675561): paired amphipathic helix protein Sin3a [K11644]
USP7 (112640391): ubiquitin carboxyl-terminal hydrolase 7 isoform X1 [K11838; EC 3.4.19.12]
TNFAIP3 (112644182): tumor necrosis factor alpha-induced protein 3 isoform X1 [K11859; EC 3.4.19.12]
ISG15 (112647030): ubiquitin-like protein ISG15 [K12159]
RIGI (112649835): antiviral innate immune response receptor RIG-I [K12646; EC 5.6.2.6]
MAVS (112673652): mitochondrial antiviral-signaling protein [K12648]
CXCL10 (112647088): C-X-C motif chemokine 10 [K12671]
BAK1 (112641425): bcl-2 homologous antagonist/killer isoform X1 [K14021]
OAS1 (112676583): 2'-5'-oligoadenylate synthase 1 [K14216; EC 2.7.7.84]
OAS3 (112676584): 2'-5'-oligoadenylate synthase 3 [K14216; EC 2.7.7.84]
OAS2 (112676585): 2'-5'-oligoadenylate synthase 2 isoform X1 [K14216; EC 2.7.7.84]
EIF2AK2 (112664523): interferon-induced, double-stranded RNA-activated protein kinase isoform X1 [K16195; EC 2.7.11.1]
BCL2L11 (112664417): bcl-2-like protein 11 isoform X1 [K16341]
E2F1 (112673817): transcription factor E2F1 isoform X2 [K17454]
SAP30L (112651315): histone deacetylase complex subunit SAP30L isoform X1 [K19202]
SAP30 (112669621): histone deacetylase complex subunit SAP30 isoform X1 [K19202]
TAPBPL (112675324): tapasin-related protein [K28445]

The pathway described above: Epstein-Barr virus infection - Canis lupus dingo (dingo)
KEGG pathway clud05169
Class: Human Diseases > Infectious disease: viral
